Caenorhabditis_elegans_metabolic_network_model_iCEL1273 (ImNotaGit/MTA): Fructose and mannose metabolism
Organism: Caenorhabditis elegans
13 reactions and 17 genes.

1. ATP:D-mannose 6-phosphotransferase (RC01326)
   ATP + D-Mannose => ADP + H+ + D-Mannose 6-phosphate  (cytosol)
   Genes: hxk-1 or hxk-2 or hxk-3

2. D-mannose-6-phosphate aldose-ketose-isomerase (RC01819)
   D-Mannose 6-phosphate <=> D-Fructose 6-phosphate  (cytosol)
   Genes: C05C8.7 or ZK632.4

3. ATP:D-fructose-6-phosphate 2-phosphotransferase (RC02732)
   ATP + D-Fructose 6-phosphate => ADP + D-Fructose 2,6-bisphosphate + H+  (cytosol)
   Genes: pfkb-1.2 or pfkb-1.1

4. D-Fructose-2,6-bisphosphate 2-phosphohydrolase (RC02731)
   D-Fructose 2,6-bisphosphate + H2O => D-Fructose 6-phosphate + Phosphate  (cytosol)
   Genes: pfkb-1.1 or pfkb-1.2

5. D-mannose 6-phosphate 1,6-phosphomutase (RC01818)
   D-Mannose 1-phosphate <=> D-Mannose 6-phosphate  (cytosol)
   Genes: F52B11.2

6. D-sorbitol reductase (RC01787)
   D-Glucose + H+ + Nicotinamide adenine dinucleotide phosphate - reduced <=> Nicotinamide adenine dinucleotide phosphate + D-Sorbitol  (cytosol)
   Genes: Y39G8B.1

7. D-sorbitol dehydrogenase (RC00875)
   Nicotinamide adenine dinucleotide + D-Sorbitol <=> D-Fructose + H+ + Nicotinamide adenine dinucleotide - reduced  (cytosol)
   Genes: R04B5.5 or R04B5.6

8. ATP:D-fructose 6-phosphotransferase (RC00867)
   ATP + D-Fructose => ADP + D-Fructose 6-phosphate + H+  (cytosol)
   Genes: hxk-1 or hxk-2 or hxk-3

9. GTP:alpha-D-mannose-1-phosphate guanylyltransferase (RC00885)
   GTP + H+ + D-Mannose 1-phosphate <=> GDP-D-mannose + Diphosphate  (cytosol)
   Genes: tag-335 or Y47D9A.1

10. GDP-mannose 4,6-hydro-lyase (GDP-4-dehydro-6-deoxy-D-mannose-forming) (RC00888)
   GDP-D-mannose => GDP-4-dehydro-6-deoxy-D-mannose + H2O  (cytosol)
   Genes: bre-1 or gmd-2

11. GDP-L-fucose:NADP+ 4-oxidoreductase (3,5-epimerizing) (RC05692)
   GDP-4-dehydro-6-deoxy-D-mannose + H+ + Nicotinamide adenine dinucleotide phosphate - reduced <=> GDP-L-fucose + Nicotinamide adenine dinucleotide phosphate  (cytosol)
   Genes: ger-1

12. GDP:alpha-D-glucose 1-phosphate guanylyltransferase (RC09752)
   GDP-D-glucose + Phosphate <=> D-Glucose 1-phosphate + GDP + H+  (cytosol)
   Genes: mcp-1

13. GTP:alpha-D-glucose-1-phosphate guanylyltransferase (RCC0139)
   GTP + H+ + D-Glucose 1-phosphate <=> GDP-D-glucose + Diphosphate  (cytosol)
   Genes: tag-335 or Y47D9A.1

Genes: C05C8.7, ZK632.4, hxk-1, hxk-2, hxk-3, pfkb-1.1, pfkb-1.2, R04B5.5, R04B5.6, Y39G8B.1, F52B11.2, tag-335, Y47D9A.1, bre-1, gmd-2, ger-1, mcp-1